Generated from BioCyc Pathway/Genome Database (bernardnguyen/RetSynth), a genome-scale metabolic model of an organism or community that the file does not name: subsystems with one or two reactions (part 11 of 16)

PWY-6058, PWY-6072
- dimethyl sulfone + NADH + H+ => dimethyl sulfoxide + H2O + NAD+ in the CCO-CYTOSOL. dimethylsulfone reductase (EC 1.8.1.17), no gene assigned.

PWY-7383, PWY-7389
- CO2 + phosphoenolpyruvate + IDP => oxaloacetate + ITP in the CCO-CYTOSOL. ITP:oxaloacetate carboxy-lyase (transphosphorylating) (EC 4.1.1.32), encoded by (G-17765) or (G-17760) or (HS02160) or (HS04751).

paraoxon degradation
- paraoxon + H2O => diethylphosphate + 4-nitrophenol + 2 H+ in the CCO-CYTOSOL. rxn03837 (EC 3.1.8.1), encoded by G-2401.

PWY-6922, PWY-3341, CITRULBIO-PWY, PWY-5004, PROSYN-PWY, ARGININE-SYN4-PWY
- L-glutamate + ATP => gamma-L-glutamyl 5-phosphate + ADP in the CCO-CYTOSOL. ATP:L-glutamate 5-phosphotransferase (EC 2.7.2.11), encoded by (b0242) or (G-5881) or (AT2G39800) or (HS00730).
- gamma-L-glutamyl 5-phosphate + NADPH + H+ => L-glutamate-5-semialdehyde + phosphate + NADP+ in the CCO-CYTOSOL. L-Glutamate-5-semialdehyde:NADP+ 5-oxidoreductase (phosphorylationg) (EC 1.2.1.41), encoded by (b0243) or (AT2G39800) or (G-5881) or (HS00730).

PWY-6897, PWY-6896, PWY-6894, THISYN-PWY, PWY-6893, PWY-6895
- thiamine phosphate + ATP => thiamine diphosphate + ADP in the CCO-CYTOSOL. ATP:thiamin-phosphate phosphotransferase (EC 2.7.4.16), encoded by (b0417) or (BSU05900).

ethanol degradation III
- ethanol + oxygen + a reduced [NADPH-hemoprotein reductase] => acetaldehyde + 2 H2O + an oxidized [NADPH-hemoprotein reductase] in the CCO-CYTOSOL. RXN66-2 (EC 1.14.14.-), encoded by HS05414.

PWY-6690, HCAMHPDEG-PWY, PWY0-1277
- (2Z)-2-hydroxypenta-2,4-dienoate <=> 2-oxopent-4-enoate in the CCO-CYTOSOL. RXN-13463, no gene assigned.

gentisate degradation II
- 3-maleylpyruvate + H2O => H+ + maleate + pyruvate in the CCO-CYTOSOL. maleylpyruvate hydrolase (EC 3.7.1.23), encoded by G-18032.

PWY-5731, P141-PWY, PWY-5724
- atrazine + H2O => H+ + hydroxyatrazine + chloride in the CCO-CYTOSOL. 3.8.1.8-RXN, encoded by (G-10326) or (G-10313) or (G-124).

P185-PWY, PWY-6131, PWY-7003, GOLPDLCAT-PWY
- dihydroxyacetone + ATP => H+ + glycerone phosphate + ADP in the CCO-CYTOSOL. ATP:glycerone phosphotransferase (EC 2.7.1.29), encoded by (YFL053W) or (G-14814) or (YML070W) or (G-12188) or (G-10009) or () or (G-3542).

acetyl-CoA biosynthesis II (NADP-dependent pyruvate dehydrogenase)
- pyruvate + coenzyme A + NADP+ <=> acetyl-CoA + CO2 + NADPH in the CCO-CYTOSOL. pyruvate:NADP+ 2-oxidoreductase (CoA-acetylating) (EC 1.2.1.51), encoded by G-14852.

stachyose degradation
- stachyose + H2O => raffinose + alpha-D-galactose in the CCO-CYTOSOL. R03634 (EC 3.2.1.22), encoded by () or (G-12065) or (G-12064).
- raffinose + H2O => alpha-D-galactose + sucrose in the CCO-CYTOSOL. R06070 (EC 3.2.1.-), encoded by (G-17986) or (AT3G57520) or () or ().

LARABITOLUTIL-PWY, PWY-5257
- xylitol + NAD+ <=> D-xylulose + NADH + H+ in the CCO-CYTOSOL. Xylitol:NAD+ 2-oxidoreductase (D-xylulose-forming) (EC 1.1.1.9), encoded by (MSMEG_3265) or (BSU06150) or () or (G-10038) or (G-10037) or () or () or () or () or ().

PWY4FS-11, PWY-5115
- GDP-alpha-D-mannose <=> GDP-beta-L-gulose in the CCO-CYTOSOL. rxn07487 (EC 5.1.3.-), encoded by (G-9258) or (AT5G28840).

PWY-5751, 2PHENDEG-PWY, PWY-6071
- 2-phenylethylamine + oxygen + H2O => phenylacetaldehyde + ammonium + hydrogen peroxide in the CCO-CYTOSOL. AMINEPHEN-RXN[CCO-CYTOSOL]-PHENYLETHYLAMINE/OXYGEN-MOLECULE/WATER//PHENYLACETALDEHYDE/AMMONIUM/HYDROGEN-PEROXIDE.99. (EC 1.4.3.21), encoded by G-10406.
- 2-phenylethylamine + oxygen + H2O => phenylacetaldehyde + ammonium + hydrogen peroxide in the CCO-PERI-BAC. AMINEPHEN-RXN[CCO-PERI-BAC]-PHENYLETHYLAMINE/OXYGEN-MOLECULE/WATER//PHENYLACETALDEHYDE/AMMONIUM/HYDROGEN-PEROXIDE.100. (EC 1.4.3.21), encoded by b1386.

L-rhamnose degradation II
- 2-dehydro-3-deoxy-L-rhamnonate <=> pyruvate + (S)-lactaldehyde in the CCO-CYTOSOL. rxn01619 (EC 4.1.2.53), encoded by (b2245) or (G-12537) or (G-12536).
- (S)-lactaldehyde + NADP+ + H2O => (S)-lactate + NADPH + 2 H+ in the CCO-CYTOSOL. NADP+ L-lactaldehyde dehydrogenase (EC 1.2.1.-), encoded by G-12538.

threo-tetrahydrobiopterin biosynthesis
- 6-pyruvoyl tetrahydropterin + 2 NADPH + 2 H+ => L-threo-5,6,7,8-tetrahydrobiopterin + 2 NADP+ in the CCO-CYTOSOL. sepiapterin reductase [(6S)-tetrahydrobiopterin-forming] (EC 1.1.1.325), encoded by G-10198.

PWY-5796, P2-PWY
- H+ + 3'-dephospho-CoA + ATP => 2'-(5''-triphospho-alpha-D-ribosyl)-3'-dephospho-CoA + adenine in the CCO-CYTOSOL. 2.7.8.25-RXN (EC 2.4.2.52), encoded by (b0613) or (G-10848).

PWY-6540, PWY-6669, PWY-5733
- (2E,6E)-farnesyl diphosphate => (+)-germacrene A + diphosphate in the CCO-CYTOSOL. 2-trans,6-trans-farnesyl-diphosphate diphosphate-lyase (EC 4.2.3.23), encoded by (G-27139) or (G-12343) or (G-12339) or (G-11323) or (G-10347) or (G-10331) or (G-10330) or (G-10329) or (G-10328) or (AG4).

PWY66-428, PWY-5130, PWY-5328
- 2-oxobutanoate + coenzyme A + NAD+ => propanoyl-CoA + CO2 + NADH in the CCO-CYTOSOL. 2-Oxobutanoate dehydrogenase, cytosolic, encoded by HS11696 and HS11695 and HS11697 and HS01727.

SALVADEHYPOX-PWY, PWY-6353
- AMP + H2O => adenosine + phosphate in the CCO-PERI-BAC. AMP-DEPHOSPHORYLATION-RXN[CCO-PERI-BAC]-AMP/WATER//ADENOSINE/Pi.38. (EC 3.1.3.5), encoded by (b0383) or (b0480) or (b4055).
- AMP + H2O => adenosine + phosphate in the CCO-CYTOSOL. AMP-DEPHOSPHORYLATION-RXN[CCO-CYTOSOL]-AMP/WATER//ADENOSINE/Pi.37. (EC 3.1.3.5), encoded by (b2744) or (b4374) or (b0675) or (HS05981).

PWY-7295, PWY-5257
- 2-dehydro-3-deoxy-L-arabinonate <=> glycolaldehyde + pyruvate in the CCO-CYTOSOL. 4.1.2.18-RXN, encoded by G-3761.

doxorubicin biosynthesis
- daunorubicin + NADPH + H+ + oxygen => doxorubicin + NADP+ + H2O in the CCO-CYTOSOL. daunorubicin,NADPH:oxygen oxidoreductase (hydroxylating) (EC 1.14.13.181), encoded by (G-17683) or (G-17682).

2-nitrotoluene degradation
- 2-nitrotoluene + oxygen + NADH => 3-methylcatechol + nitrite + NAD+ in the CCO-CYTOSOL. RXN-8819 (EC 1.14.12.23), encoded by (G-3921 and G-3922 and G-3924 and G-3923) or (G-44079 and G-44078 and G-44076 and G-44077) or (G-44080 and G-44081 and G-44083 and G-44082).

PWY-7539, PWY-6168, RIBOSYN2-PWY
- 3 H2O + GTP => 2 H+ + diphosphate + 2,5-diamino-6-(5-phospho-D-ribosylamino)pyrimidin-4(3H)-one + formate in the CCO-CYTOSOL. GTP 7,8-8,9-dihydrolase (pyrophosphate-forming) (EC 3.5.4.25), encoded by (b1277) or (CT_731) or (AT5G64300) or (YBL033C).

fatty acid alpha-oxidation II
- pristanal + NAD+ + H2O => pristanate + NADH + 2 H+ in the CCO-CYTOSOL. RXN66-472-CPD-14674/NAD/WATER//PRISTANATE/NADH/PROTON.44. (EC 1.2.1.3), encoded by () or (G-112) or (G-38) or (G-10421) or (G-10422) or (YMR170C) or (YMR169C) or (HS01061) or (HS06992) or (cg3096).

PWY-7562, GALACTUROCAT-PWY, PWY-6507, PWY-6986, PWY-7242, GLUCUROCAT-PWY, PWY-6516, GALACT-GLUCUROCAT-PWY, PWY-2221
- 2-dehydro-3-deoxy-D-gluconate + ATP => H+ + 2-dehydro-3-deoxy-D-gluconate 6-phosphate + ADP in the CCO-CYTOSOL. ATP:2-dehydro-3-deoxy-D-gluconate 6-phosphotransferase (EC 2.7.1.45, 2.7.1.178), encoded by (b3526) or (Patl_1969) or (TM_0067) or (SSO3195) or (G-12013) or (G-3767).

PWY-6659, PWY-7517
- geranylgeranyl diphosphate => fusicocca-2,10(14)-diene + diphosphate in the CCO-CYTOSOL. Geranylgeranyl diphosphate-lyase (fusicocca-2,10(14)-diene-forming) (EC 4.2.3.43), encoded by (G-27190) or (G-11337).

PWY-7128, PWY-6993
- 6-hydroxy-3-succinoyl-pyridine + 2 NADH + oxygen + 2 H+ => 2,5-dihydroxypyridine + succinate semialdehyde + 2 NAD+ + H2O in the CCO-CYTOSOL. 6-hydroxy-3-succinoyl-pyridine 3-monooxygenase (EC 1.14.13.163), encoded by (G-43968) or (PPS_4061) or (PPS_0380).

PWY-3385, PWY-4762
- phosphocholine + H2O => choline + phosphate in the CCO-PERI-BAC. RXN-5647[CCO-PERI-BAC]-PHOSPHORYL-CHOLINE/WATER//CHOLINE/Pi.51. (EC 3.1.3.75), encoded by b0383.
- phosphocholine + H2O => choline + phosphate in the CCO-CYTOSOL. RXN-5647[CCO-CYTOSOL]-PHOSPHORYL-CHOLINE/WATER//CHOLINE/Pi.50. (EC 3.1.3.75), no gene assigned.

PWY-6443, PWY-6458, PWY-7169, PWY-6446
- (E)-cinnamoyl-CoA + H2O => 3-hydroxy-3-phenylpropanoyl-CoA in the CCO-CYTOSOL. RXN-2002 (EC 4.2.1.-), encoded by (G-11932) or ().

PWY-6148, PWY-7539, PWY-6147, PWY-6612, ALL-CHORISMATE-PWY, FOLSYN-PWY, PWY-6797
- 7,8-dihydroneopterin <=> glycolaldehyde + 6-(hydroxymethyl)-7,8-dihydropterin in the CCO-CYTOSOL. 2-Amino-4-hydroxy-6-(D-erythro-1,2,3-trihydroxypropyl)-7,8- (EC 4.1.2.25), encoded by (b3058) or (CT_614) or (MJ0408) or (AT3G11750) or (G-6762).

P108-PWY, PWY-5088
- pyruvate + (S)-methylmalonyl-CoA <=> oxaloacetate + propanoyl-CoA in the CCO-CYTOSOL. 2.1.3.1-RXN, encoded by PFREUD_18860 and G-14762 and PFREUD_18840.

PWY-5138, PWY-6837
- a trans-3-enoyl-CoA <=> a trans-2-enoyl-CoA in the CCO-CYTOSOL. RXN-7836 (EC 5.3.3.8), encoded by (HS03615) or (YLR284C) or (AT1G65520) or (AT4G14440) or (AT4G14430) or () or (G-9338) or () or ().

ARGDEGRAD-PWY, ARGORNPROST-PWY, PWY-4981
- H2O + L-arginine <=> ammonium + L-citrulline in the CCO-CYTOSOL. L-Arginine iminohydrolase (EC 3.5.3.6), encoded by () or (G-8724) or (G-145) or (G-184) or ().

PWY-7077, PWY-7395
- H2O + N-acetyl-D-galactosamine 6-phosphate => acetate + D-galactosamine 6-phosphate in the CCO-CYTOSOL. 3.5.1.80-RXN (EC 3.5.1.25), encoded by (Z4489) or (G-15249).
- D-galactosamine 6-phosphate + H2O => D-tagatofuranose 6-phosphate + ammonium in the CCO-CYTOSOL. rxn11877 (EC 3.5.99.-), encoded by (ECs4016) or (G-15250).

PWY-6920, P221-PWY
- octanoate + ATP + coenzyme A => octanoyl-CoA + AMP + diphosphate in the CCO-CYTOSOL. fatty-acid--CoA ligase (octanoate), peroxisomal (EC 6.2.1.3), encoded by (G-14690) or (G-113) or (AT3G05970) or (AT5G27600) or (HS07766) or (HS06695) or (HS05377) or (HS02532) or (HS00935) or (HS01349) or (HS15193) or (HS04703) or (YER015W) or (b1701) or (b1805).

PWY-7678, PWY-7679, PWY-7450
- cyanidin-3-O-beta-D-glucoside + UDP-alpha-D-xylose => cyanidin 3-O-beta-D-sambubioside + UDP + H+ in the CCO-CYTOSOL. RXN-15326 (EC 2.4.2.51), encoded by () or (G-17977).

PWY-5895, PWY-5899
- all-trans-tridecaprenyl diphosphate + 2-carboxy-1,4-naphthoquinol + H+ => demethylmenaquinol-13 + diphosphate + CO2 in the CCO-CYTOSOL. RXN-9365 (EC 2.5.1.74), no gene assigned.
- demethylmenaquinol-13 + S-adenosyl-L-methionine => menaquinol-13 + S-adenosyl-L-homocysteine + H+ in the CCO-CYTOSOL. RXN-9366 (EC 2.1.1.163), encoded by (G-10534) or ().

PWY-6661, PWY-6660, PWY-6662
- an anthraniloyl-[PqsD protein] + malonyl-CoA + H+ => 2-aminobenzoylacetyl-CoA + CO2 + a [PqsD protein] in the CCO-CYTOSOL. RXN-17702, encoded by G-12320.
- anthraniloyl-CoA + a [PqsD protein] => an anthraniloyl-[PqsD protein] + coenzyme A in the CCO-CYTOSOL. RXN-17709, encoded by G-12320.

PWY-7141, PWY2OL-4
- geranyl diphosphate + H2O => (3S)-linalool + diphosphate in the CCO-CYTOSOL. 4.2.3.25-RXN, encoded by (G-9778) or (G-15549) or (G-10250).

L-sorbose degradation
- keto-L-sorbose 1-phosphate + NADH + H+ <=> D-sorbitol 6-phosphate + NAD+ in the CCO-CYTOSOL. R262-RXN-CPD-531/NADH/PROTON//D-SORBITOL-6-P/NAD.40. (EC 1.1.1.-), encoded by G-133.
- keto-L-sorbose 1-phosphate + NADPH + H+ <=> D-sorbitol 6-phosphate + NADP+ in the CCO-CYTOSOL. R262-RXN-CPD-531/NADPH/PROTON//D-SORBITOL-6-P/NADP.42. (EC 1.1.1.-), encoded by G-133.

PWY-6339, GALLATE-DEGRADATION-I-PWY, METHYLGALLATE-DEGRADATION-PWY, P184-PWY, PWY-6338
- 2-pyrone-4,6-dicarboxylate + H2O => (1E)-4-oxobut-1-ene-1,2,4-tricarboxylate + H+ in the CCO-CYTOSOL. 2-oxo-2H-pyran-4,6-dicarboxylate lactonohydrolase (EC 3.1.1.57), encoded by () or (G-2546) or (G-2543) or (G-11547).

PWY-7820, PWY-5512, PWY-7332, PWY-5514
- UDP-N-acetyl-alpha-D-glucosamine <=> UDP-N-acetyl-alpha-D-galactosamine in the CCO-CYTOSOL. UDP-N-acetyl-D-glucosamine 4-epimerase (EC 5.1.3.7), encoded by (G-44735) or (G-10034) or (HS04117) or (G-10028) or (G-10027) or (BSU38860).

HSERMETANA-PWY, PWY-5345, PWY-702, PWY-724, HOMOSER-METSYN-PWY, P4-PWY, PWY-5347, METSYN-PWY, MET-SAM-PWY, PWY0-781, PWY-6151, PWY-5041
- N5-methyl--tetrahydropteroyl tri-L-glutamate + L-homocysteine <=> tetrahydropteroyl tri-L-glutamate + L-methionine in the CCO-CYTOSOL. 5-methyltetrahydropteroyltri-L-glutamate:L-homocysteine S-methyltransferase (EC 2.1.1.14), encoded by (b3829) or (G-11130) or (cg1290) or (G-9131) or (AT3G03780) or (AT5G17920) or (G-7121) or (YER091C) or (G-7001) or (cg1701) or (HS04076) or (b4019).

PWY-7372, PWY-7373
- all-trans-hexaprenyl diphosphate + 1,4-dihydroxy-6-naphthoate + H+ => demethylmenaquinol-6 + diphosphate + CO2 in the CCO-CYTOSOL. RXN-14909 (EC 2.5.1.-), no gene assigned.

L-phenylalanine degradation I (aerobic)
- 4alpha-hydroxy-tetrahydrobiopterin => 7,8-dihydrobiopterin + H2O in the CCO-CYTOSOL. (6R)-6-(L-erythro-1,2-dihydroxypropyl)-5,6,7,8-tetrahydro-4a-hydroxypterin hydro-lyase [(6R)-6-(L-erythro-1,2-dihydroxypropyl)-7,8-dihydro-6H-pterin-forming] (EC 4.2.1.96), encoded by (HS13433) or (HS09360).
- 7,8-dihydrobiopterin + H+ + NADH => tetrahydrobiopterin + NAD+ in the CCO-CYTOSOL. RXN-7909 (EC 1.5.1.-), encoded by HS07746.

2,3-dihydroxybenzoate degradation
- oxygen + 2,3-dihydroxybenzoate => H+ + 3-carboxy-2-hydroxymuconate semialdehyde in the CCO-CYTOSOL. 1.13.11.14-RXN, encoded by (Pput_2896) or (G-18049).
- 3-carboxy-2-hydroxymuconate semialdehyde + H+ => (2Z,4E)-2-hydroxy-6-oxohexa-2,4-dienoate + CO2 in the CCO-CYTOSOL. rxn01994 (EC 4.1.1.-), encoded by G-18050.

2,4-dinitroanisole degradation
- 2,4-dinitroanisole + H2O => 2,4-dinitrophenol + methanol + H+ in the CCO-CYTOSOL. RXN-16303 (EC 3.3.2.14), encoded by G-43865 and G-43864.

mannosylfructose biosynthesis
- GDP-alpha-D-mannose + beta-D-fructofuranose 6-phosphate => mannosylfructose-phosphate + GDP + H+ in the CCO-CYTOSOL. GDP-mannose: D-fructose-6-phosphate 2-alpha-D-mannosyltransferase (EC 2.4.1.246), encoded by G-11036.
- mannosylfructose-phosphate + H2O => mannosylfructose + phosphate in the CCO-CYTOSOL. beta-D-fructofuranosyl-alpha-D-mannopyranoside-6F-phosphatephosphohydrolase (EC 3.1.3.79), encoded by G-11037.

aldoxime degradation
- E-pyridine-3-aldoxime => 3-cyanopyridine + H2O in the CCO-CYTOSOL. R312-RXN (EC 4.2.1.-), encoded by (G-11943) or ().
- 3-cyanopyridine + H2O => nicotinamide in the CCO-CYTOSOL. 3-cyanopyridine hydratase (EC 4.2.1.84), encoded by G-11945 and G-11946.

alpha-cyclopiazonate detoxification
- alpha-cyclopiazonate + NADH + H+ + oxygen => 2-oxocyclopiazonate + NAD+ + H2O in the CCO-CYTOSOL. RXN-15836-ALPHA-CYCLOPIAZONATE/NADH/PROTON/OXYGEN-MOLECULE//CPD-17093/NAD/WATER.70. (EC 1.14.13.-), encoded by G-34592.
- alpha-cyclopiazonate + NADPH + H+ + oxygen => 2-oxocyclopiazonate + NADP+ + H2O in the CCO-CYTOSOL. RXN-15836-ALPHA-CYCLOPIAZONATE/NADPH/PROTON/OXYGEN-MOLECULE//CPD-17093/NADP/WATER.72. (EC 1.14.13.-), encoded by G-34592.

PWY-361, PWY-6027
- H+ + feruloyl-CoA + NADPH => coniferaldehyde + NADP+ + coenzyme A in the CCO-CYTOSOL. Coniferyl aldehyde:NADP+ oxidoreductase (CoA-cinnamoylating) (EC 1.2.1.44), encoded by () or (AT1G15950).
- coniferaldehyde + NADPH + H+ => coniferyl alcohol + NADP+ in the CCO-CYTOSOL. coniferyl alcohol:NADP+ oxidoreductase (EC 1.1.1.194, 1.1.1.195), encoded by (AT4G34230) or (AT3G19450) or (G-14987) or ().

PWY1F-FLAVSYN, PWY-7397, PWY-6787, PWY-6316, PWY-5135
- 3 H+ + 4-coumaroyl-CoA + 3 malonyl-CoA => 2',4,4',6'-tetrahydroxychalcone + 3 CO2 + 4 coenzyme A in the CCO-CYTOSOL. rxn01178 (EC 2.3.1.74), encoded by (G-17794) or () or (G-11470) or (G-11469) or (G-9319) or (G-9303) or (AT5G13930).

PWY-7380, PWY-5005
- L-lysine + 8-amino-7-oxononanoate <=> (S)-2-amino-6-oxohexanoate + 7,8-diaminopelargonate in the CCO-CYTOSOL. L-lysine:8-amino-7-oxononanoate aminotransferase (EC 2.6.1.105), encoded by (BSU30230) or (G-299).

PWY-5426, PWY-5405, PWY6666-2
- S-adenosyl-L-methionine + dopamine => H+ + S-adenosyl-L-homocysteine + 3-methoxytyramine in the CCO-CYTOSOL. S-Adenosyl-L-methionine:catechol O-methyltransferase (EC 2.1.1.6), encoded by HS01791.

PWY-6049, PWY-6046
- dimethylsulfoniopropanoate => H+ + dimethyl sulfide + acrylate in the CCO-CYTOSOL. S,S-Dimethyl-beta-propiothetin dimethyl-sulfide-lyase (EC 4.4.1.3), encoded by (G-12535) or (SPO1596) or (ISM_05385) or (G-10872) or ().

KETOGLUCONMET-PWY, PWY-6704
- 2-keto-L-gulonate + NADPH + H+ => L-idonate + NADP+ in the CCO-CYTOSOL. L-idonate:NADP+ 2-oxidoreductase (EC 1.1.1.-), encoded by b3553.

PWY-6504, PWY-6505, PWY-6309
- anthranilate + oxygen + FADH2 => H+ + 3-hydroxyanthranilate + H2O + FAD in the CCO-CYTOSOL. anthranilate 3-hydroxylase (EC 1.14.14.8), encoded by GTNG_3160.

PWY-6756, PWY-7527
- S-methyl-5'-thioadenosine + phosphate => adenine + S-methyl-5-thio-alpha-D-ribose 1-phosphate in the CCO-CYTOSOL. 5-METHYLTHIOADENOSINE-PHOSPHORYLASE-RXN (EC 2.4.2.28), encoded by (Rru_A0361) or (HS01913).

PWY-5927, PWY-5924
- (3S)-3-isopropenyl-6-oxoheptanoate + coenzyme A + ATP => (3S)-3-isopropenyl-6-oxoheptanoyl-CoA + ADP + phosphate in the CCO-CYTOSOL. RXN-9423, no gene assigned.

nitroethane degradation
- nitroethane + oxygen + H2O => acetaldehyde + nitrite + hydrogen peroxide + H+ in the CCO-CYTOSOL. Nitroethane:oxygen oxidoreductase (EC 1.7.3.1), encoded by G-9634.

vestitol and sativan biosynthesis
- H+ + (-)-medicarpin + NADPH => (-)-vestitol + NADP+ in the CCO-CYTOSOL. RXN-8936 (EC 1.3.1.-), encoded by (G-10325) or (G-10324).
- (-)-vestitol + S-adenosyl-L-methionine => H+ + (-)-sativan + S-adenosyl-L-homocysteine in the CCO-CYTOSOL. RXN-8937 (EC 2.1.1.-), no gene assigned.

PWY-5074, LEU-DEG2-PWY, PWY66-367
- (S)-3-hydroxy-3-methylglutaryl-CoA => acetoacetate + acetyl-CoA in the CCO-CYTOSOL. (S)-3-Hydroxy-3-methylglutaryl-CoA acetoacetate-lyase (EC 4.1.3.4), encoded by (G-12374) or (HS04116) or (G-9191).

PWY-5403, PWY-5405
- dopamine + betalamate => H+ + miraxanthin V + H2O in the CCO-CYTOSOL. R08835, no gene assigned.

vicianin bioactivation
- H2O + R-vicianin => vicianose + (R)-mandelonitrile in the CCO-CYTOSOL. rxn02604 (EC 3.2.1.119), encoded by (G-15299) or ().

PWY-5408, PWY-5433
- 9(S)-HPOTE => 9-oxo-nonanoate + (3Z,6Z)-nonadienal in the CCO-CYTOSOL. rxn07658, encoded by (G-9766) or (G-9765).
- (9S)-HPODE => 9-oxo-nonanoate + (3Z)-3-nonenal in the CCO-CYTOSOL. RXN-8502, encoded by (G-9766) or (G-9765).

PWY0-661, PRPP-PWY
- ATP + alpha-D-ribose-1-phosphate => ADP + alpha-D-ribose 1,5-bisphosphate + H+ in the CCO-CYTOSOL. ribose 1-phosphokinase, no gene assigned.

PWY-2981, PWY-5032, PWY-5052, PWY-5053, PWY-6887
- geranylgeranyl diphosphate => (-)-ent-copalyl diphosphate in the CCO-CYTOSOL. 5.5.1.13-RXN, encoded by (G-14667) or (G-12274) or (AT4G02780) or (G-5981) or (CYC2).

phenylmercury acetate degradation
- mercuriphenyl acetate + H+ => Hg2+ + benzene + acetate in the CCO-CYTOSOL. (Aceto)phenylmercury lyase (EC 4.99.1.2), encoded by G-2381.
- Hg2+ + NADPH => Hg0 + NADP+ + H+ in the CCO-CYTOSOL. Hg:NADP+ oxidoreductase (EC 1.16.1.1), encoded by G-2441.

L-tryptophan degradation IV (via indole-3-lactate)
- indole-3-lactate + NAD+ <=> H+ + NADH + (indol-3-yl)pyruvate in the CCO-CYTOSOL. Indolelactate:NAD+ oxidoreductase (EC 1.1.1.110), encoded by () or ().

PWY-7767, LEUSYN-PWY, BRANCHED-CHAIN-AA-SYN-PWY, LEU-DEG2-PWY, PWY-5076
- L-leucine + 2-oxoglutarate <=> L-glutamate + 4-methyl-2-oxopentanoate in the CCO-CYTOSOL. L-Leucine:2-oxoglutarate aminotransferase (EC 2.6.1.6, 2.6.1.42), encoded by (b3770) or (b4054) or (AT1G70560) or (Maeo_1195) or (YHR208W) or (G-9096).

fructose 2,6-bisphosphate biosynthesis
- beta-D-fructofuranose 6-phosphate + ATP => H+ + beta-D-fructose 2,6-bisphosphate + ADP in the CCO-CYTOSOL. 6-PHOSPHOFRUCTO-2-KINASE-RXN (EC 2.7.1.105), encoded by (HS04690) or (HS03750) or (HS10144) or (HS08310).
- H2O + beta-D-fructose 2,6-bisphosphate => phosphate + beta-D-fructofuranose 6-phosphate in the CCO-CYTOSOL. 3.1.3.46-RXN, encoded by (HS01277) or (HS04690) or (HS03750) or (HS10144) or (HS08310).

PWY-5410, PWY-735, PWY-5433
- oxygen + alpha-linolenate => 13(S)-HPOTE in the CCO-CYTOSOL. rxn07659 (EC 1.13.11.12), encoded by (G-14575) or (AT3G45140).

PWY-5690, PWY-5464, PWY66-398, PWY-6549
- D-threo-isocitrate + NAD+ => 2-oxoglutarate + CO2 + NADH in the CCO-MIT-LUM. ISOCITRATE-DEHYDROGENASE-NAD+-RXN[CCO-MIT-LUM]-THREO-DS-ISO-CITRATE/NAD//2-KETOGLUTARATE/CARBON-DIOXIDE/NADH.75. (EC 1.1.1.41), encoded by (HS00919 and HS02254 and HS09394) or (AT5G03290 and AT2G17130) or (YNL037C and YOR136W).
- D-threo-isocitrate + NAD+ => 2-oxoglutarate + CO2 + NADH in the CCO-CYTOSOL. ISOCITRATE-DEHYDROGENASE-NAD+-RXN[CCO-CYTOSOL]-THREO-DS-ISO-CITRATE/NAD//2-KETOGLUTARATE/CARBON-DIOXIDE/NADH.75. (EC 1.1.1.41), encoded by (HS00919 and HS02254 and HS09394) or (AT5G03290 and AT2G17130) or (YNL037C and YOR136W).

PWY-6638, PWY-6641, PWY-6642, PWY-6643
- L-cysteate + 2-oxoglutarate <=> 3-sulfopyruvate + L-glutamate in the CCO-CYTOSOL. L-Cysteate:2-oxoglutarate aminotransferase (EC 2.6.1.1), encoded by (MJ0959) or (MA_2304) or () or ().

RIBITOLUTIL-PWY, PWY-5257
- ribitol + NAD+ <=> D-ribulose + NADH + H+ in the CCO-CYTOSOL. Ribitol:NAD+ 2-oxidoreductase (EC 1.1.1.56), encoded by (MSMEG_3265) or (AT5G51970) or () or (G-9462) or (G-9460).

PWY-3602, PWY-3621, PWY-7472
- NAD+ + L-carnitine <=> 3-dehydrocarnitine + NADH + H+ in the CCO-CYTOSOL. Carnitine:NAD+ 3-oxidoreductase (EC 1.1.1.108), encoded by () or () or (G-6441) or ().

nitrilotriacetate degradation
- nitrilotriacetate + oxygen + FMNH2 => iminodiacetate + glyoxylate + H2O + FMN in the CCO-CYTOSOL. nitrilotriacetate monooxygenase (EC 1.14.14.10), encoded by G-10734 and G-10735.
- iminodiacetate + H2O + an oxidized electron acceptor => glycine + glyoxylate + a reduced electron acceptor in the CCO-CYTOSOL. RXN-9710, no gene assigned.

o-diquinones biosynthesis
- 2 catechol + oxygen => 2 H2O + 2 1,2-benzoquinone in the CCO-CYTOSOL. 1,2-Benzenediol:oxygen oxidoreductase (EC 1.10.3.1), encoded by (G-12618) or (G-12613) or (G-12611).

L-lysine degradation X
- cadaverine + a deaminated amino group donor <=> 1-piperideine + an aminated amino group donor + H2O + H+ in the CCO-CYTOSOL. RXN-10853 (EC 2.6.1.-), no gene assigned.
- 1-piperideine + 2 H2O + NAD+ => 5-aminopentanoate + NADH + H+ in the CCO-CYTOSOL. Piperideine dehydrogenase (EC 1.5.1.-), no gene assigned.

GLYCOLYSIS, GLYCOLYSIS-TCA-GLYOX-BYPASS, GLYCOLYSIS-E-D, P122-PWY, ANAGLYCOLYSIS-PWY, ANAEROFRUCAT-PWY, PWY-1622, PWY-5484, HEXITOLDEGSUPER-PWY, P441-PWY, P461-PWY, PWY-7345, PWY66-399
- 2-phospho-D-glycerate <=> 3-phospho-D-glycerate in the CCO-CYTOSOL. 2-Phospho-D-glycerate 2,3-phosphomutase (EC 5.4.2.11), encoded by (b0755) or (YKL152C) or (HS09121) or (HS10286) or (HS10491) or () or () or () or (TM_1774).
- a [protein]-Npi-phospho-L-histidine + 2-phospho-D-glycerate <=> a [protein]-L-histidine + 2,3-diphospho-D-glycerate in the CCO-CYTOSOL. RXN-15510, encoded by (b0755) or (YKL152C) or (HS09121) or (HS10286) or (HS10491) or () or () or () or (TM_1774).

phospholipid remodeling (phosphatidate, yeast)
- dioleoyl phosphatidate + H2O => 1-oleyl-2-lyso-phosphatidate + oleate + H+ in the CCO-CYTOSOL. RXN-15068 (EC 3.1.1.4), no gene assigned.

PWY-5316, PWY-7342, PYRIDNUCSYN-PWY, PWY0-781
- L-aspartate + oxygen => H+ + 2-iminosuccinate + hydrogen peroxide in the CCO-CYTOSOL. L-aspartate oxidase (EC 1.4.3.16), encoded by (b2574) or (AT5G14760) or ().
- 2-iminosuccinate + glycerone phosphate => quinolinate + 2 H2O + phosphate in the CCO-CYTOSOL. quinolinate synthase (EC 2.5.1.72), encoded by (b0750) or (AT5G50210).

PWY-3661, CRNFORCAT-PWY, PWY-4722
- oxygen + H2O + sarcosine => glycine + formaldehyde + hydrogen peroxide in the CCO-CYTOSOL. Sarcosine:oxygen oxidoreductase (demethylating) (EC 1.5.3.1), encoded by () or (G-8522) or (G-6481 and G-6482 and G-6483 and G-6484).

quercetin triglucoside biosynthesis
- quercetin 3-O-sophoroside + UDP-alpha-D-glucose => quercetin 3-O-beta-D-glucosyl-(1->2)-glucosyl-(1->2)-beta-D-glucoside + UDP + H+ in the CCO-CYTOSOL. UDP-glucose:flavonol-3-O-beta-D-glucosyl-(1->2)-beta-D-glucoside (EC 2.4.1.240), encoded by () or (AT4G34135) or (G-15447) or (G-15448) or ().

P162-PWY, PWY-5535, PWY-5483, PWY-7402, PWY-7401, PWY-5096
- coenzyme A + acetate + ATP <=> phosphate + acetyl-CoA + ADP in the CCO-CYTOSOL. Acetate:CoA ligase (ADP-forming) (EC 6.2.1.13), encoded by G-9185 and G-9186.

beta-cubebene biosynthesis
- (2E,6E)-farnesyl diphosphate => (-)-beta-cubebene + diphosphate in the CCO-CYTOSOL. (2E,6E)-farnesyl-diphosphate diphosphate-lyase (cyclizing, beta-cubebene-forming) (EC 4.2.3.128), encoded by (G-11397) or (AG5).

PWY-181, PWY-1622
- glyoxylate + L-serine <=> hydroxypyruvate + glycine in the CCO-CYTOSOL. L-Serine:glyoxylate aminotransferase (EC 2.6.1.45), encoded by (AGT1) or (G-3286) or (G-3301).

PWY-5283, PWY-5298, PWY-5327
- (S)-2,3,4,5-tetrahydropiperidine-2-carboxylate + NAD+ + 2 H2O => L-2-aminoadipate + NADH + H+ in the CCO-CYTOSOL. RXN-8162, encoded by (G-9536) or (G-9539) or (G-9531).

biphenyl degradation
- biphenyl + oxygen + NADH + H+ => cis-3-phenylcyclohexa-3,5-diene-1,2-diol + NAD+ in the CCO-CYTOSOL. 1.14.12.18-RXN, encoded by (G-44367 and G-44366 and G-44364 and G-44365) or (RHA1_RO08058 and RHA1_RO08057 and RHA1_RO08059 and RHA1_RO08060) or (RHA1_RO10133 and RHA1_RO10134) or (RHA1_RO10145 and RHA1_RO10144 and RHA1_RO10143) or (G-10977 and G-10976 and G-10978 and G-10979).
- cis-3-phenylcyclohexa-3,5-diene-1,2-diol + NAD+ => biphenyl-2,3-diol + NADH + H+ in the CCO-CYTOSOL. 1.3.1.56-RXN, encoded by (G-44368) or (RHA1_RO08054) or (RHA1_RO10126).

PWY-6461, PWY-6471
- ditrans,octacis-undecaprenyldiphospho-N-acetyl-(N-acetylglucosaminyl)muramoyl-L-alanyl-gamma-D-isoglutaminyl-L-lysyl-D-alanyl-D-alanine + D-aspartate + ATP => H+ + ditrans,octacis-undecaprenyldiphospho-N-acetyl-(N-acetylglucosaminyl)muramoyl-L-alanyl-gamma-D-isoglutaminyl-N-(beta-D-asparatyl)-L-lysyl-D-alanyl-D-alanine + ADP + phosphate in the CCO-CYTOSOL. RXN-11342 (EC 6.3.1.12), encoded by EfaeDRAFT_0086.
- ditrans,octacis-undecaprenyldiphospho-N-acetyl-(N-acetylglucosaminyl)muramoyl-L-alanyl-gamma-D-isoglutaminyl-N-(beta-D-asparatyl)-L-lysyl-D-alanyl-D-alanine + ammonium + ATP => H+ + ditrans,octacis-undecaprenyldiphospho-N-acetyl-(N-acetylglucosaminyl)muramoyl-L-alanyl-gamma-D-isoglutaminyl-N-(beta-D-asparaginyl)-L-lysyl-D-alanyl-D-alanine + AMP + diphosphate in the CCO-CYTOSOL. RXN-11338 (EC 6.3.1.-), encoded by G-11898.

PWY-7169, PWY-5001, PWY-13
- benzoyl-CoA + 3 malonyl-CoA + 3 H+ => 2,4,6-trihydroxybenzophenone + 4 coenzyme A + 3 CO2 in the CCO-CYTOSOL. Malonyl-CoA:3-hydroxybenzoyl-CoA malonyltransferase (EC 2.3.1.220), encoded by G-8865.

ILEUSYN-PWY, BRANCHED-CHAIN-AA-SYN-PWY, THREOCAT-PWY, PWY-3001, PWY-5103
- H+ + (S)-2-aceto-2-hydroxybutanoate + NADPH => (R)-2,3-dihydroxy-3-methylpentanoate + NADP+ in the CCO-CYTOSOL. ketol-acid reductoisomerase (2-Acetolactate) (EC 1.1.1.86), encoded by (b3774) or (G-34522) or (G-9239) or (G-9251).

3-hydroxy-4-methyl-anthranilate biosynthesis II
- S-adenosyl-L-methionine + 3-hydroxy-L-kynurenine => S-adenosyl-L-homocysteine + 3-hydroxy-4-methyl-L-kynurenine + H+ in the CCO-CYTOSOL. RXN-17499, encoded by G-44445.
- 3-hydroxy-4-methyl-L-kynurenine + H2O => 3-hydroxy-4-methylanthranilate + L-alanine + H+ in the CCO-CYTOSOL. RXN-17500, encoded by G-44446.

GALACTUROCAT-PWY, PWY-6516, GALACT-GLUCUROCAT-PWY, PWY-7248
- aldehydo-D-galacturonate <=> D-tagaturonate in the CCO-CYTOSOL. D-Galacturonate ketol-isomerase (EC 5.3.1.12), encoded by (b3092) or (TM_0064).

PWY-6328, PWY-5280, PWY-5327
- glutarate semialdehyde + NADP+ + H2O => glutarate + NADPH + 2 H+ in the CCO-CYTOSOL. RXN-8182 (EC 1.2.1.-), encoded by (G-11511) or (G-9522).

mycothiol oxidation
- 2 mycothiol + hydrogen peroxide => mycothione + 2 H2O in the CCO-CYTOSOL. RXN1G-6, no gene assigned.

PWY-3721, PWY-7494
- choline + oxygen => betaine aldehyde + hydrogen peroxide in the CCO-CYTOSOL. Choline:oxygen 1-oxidoreductase, encoded by (G-6603) or (G-27124).
- betaine aldehyde + oxygen + H2O => glycine betaine + hydrogen peroxide + H+ in the CCO-CYTOSOL. betaine aldehyde:oxygen oxidoreductase, encoded by (G-6603) or (G-27124).

PWY-7592, PWY-7725
- dihomo gamma-linolenoyl-CoA + oxygen + 2 a ferrocytochrome b5 + 2 H+ => arachidonoyl-CoA + 2 H2O + 2 a ferricytochrome b5 in the CCO-CYTOSOL. RXN-16064 (EC 1.14.19.44), encoded by HS07617.

methylsalicylate degradation
- 5-methylsalicylate + oxygen + NADH + 2 H+ => 4-methylcatechol + CO2 + H2O + NAD+ in the CCO-CYTOSOL. 5-methylsalicylate hydroxylase (EC 1.14.13.1), encoded by G-11011.
- 4-methylsalicylate + oxygen + NADH + 2 H+ => 4-methylcatechol + CO2 + H2O + NAD+ in the CCO-CYTOSOL. salicylate,NADH:oxygen oxidoreductase (EC 1.14.13.1), encoded by G-11011.

PWY-5818, PWY-7752
- alpha-D-sedoheptulopyranose 7-phosphate => 2-epi-5-epi-valiolone + phosphate in the CCO-CYTOSOL. RXN-9140 (EC 4.2.3.152), encoded by (G-44391) or (G-10504).

PWY-5277, PWY-5306, PWY-5308
- thiosulfate + 2 a thiol => sulfite + hydrogen sulfide + a disulfide + H+ in the CCO-CYTOSOL. thiosulfate-thiol sulfurtransferase (EC 2.8.1.3), encoded by G3O-33772.

PWY-6074, ERGOSTEROL-SYN-PWY
- lanosterol + 3 oxygen + 3 NADPH + 2 H+ => 4,4-dimethyl-cholesta-8,12,24-trienol + formate + 3 NADP+ + 4 H2O in the CCO-CYTOSOL. Lanosterol,NADPH:oxygen oxidoreductase (14-methyl cleaving) (EC 1.14.13.70), encoded by (YHR007C) or (HS00076).

P541-PWY, PWY-6004
- S-adenosyl-L-methionine + sarcosine => H+ + S-adenosyl-L-homocysteine + dimethylglycine in the CCO-CYTOSOL. S-adenosyl-L-methionine:sarcosine N-methyltransferase, encoded by (G-6502) or (G-6503) or (G-6521) or (G-6501) or ().
- S-adenosyl-L-methionine + dimethylglycine => H+ + S-adenosyl-L-homocysteine + glycine betaine in the CCO-CYTOSOL. S-adenosyl-L-methionine:N,N-dimethylglycine N-methyltransferase (EC 2.1.1.161), encoded by (G-6503) or (G-6502) or (G-6524) or ().

PWY-5831, PWY-5823
- CDP-alpha-D-abequose + NADP+ <=> CDP-4-dehydro-3,6-dideoxy-D-glucose + NADPH + H+ in the CCO-CYTOSOL. CDP-abequose:NADP+ 4-oxidoreductase (EC 1.1.1.341), encoded by G-10523.

salidroside biosynthesis
- 4-tyrosol + UDP-alpha-D-glucose => salidroside + UDP + H+ in the CCO-CYTOSOL. rxn11646, encoded by (G-12826) or (G-12825).

PWY-7819, PWY-7815, PWY-7816, TEICHOICACID-PWY, PWY-7530, PWY-7290, ECASYN-PWY
- UDP-N-acetyl-alpha-D-glucosamine + di-trans,octa-cis-undecaprenyl phosphate => N-acetyl-alpha-D-glucosaminyl-diphospho-ditrans,octacis-undecaprenol + UMP in the CCO-CYTOSOL. UDP-N-acetylglucosamine:undecaprenylphosphate N-acetylglucosamine -1-phosphate transferase (EC 2.7.8.33), encoded by (b3784) or (AS858_13975) or (G-44667) or (G-17611) or (BSU35530).

PWY-5488, PWY-6200
- 2-hydroxy-1,4-benzoquinone + NADH + 2 H+ => hydroxyquinol + NAD+ in the CCO-CYTOSOL. 1.6.5.7-RXN, encoded by (G-15257) or (G-9922) or ().

METHIONINE-DEG1-PWY, PWY-5328, PWY-6292, PWY-5041
- S-adenosyl-L-homocysteine + H2O <=> L-homocysteine + adenosine in the CCO-CYTOSOL. S-Adenosyl-L-homocysteine hydrolase (EC 3.3.1.1), encoded by () or (G-6562).

PWY-3461, PWY-6120, PWY-3462, PWY-3481
- L-arogenate + 2-oxoglutarate <=> prephenate + L-glutamate in the CCO-CYTOSOL. L-arogenate:2-oxoglutarate aminotransferase (EC 2.6.1.79), no gene assigned.

PWY-7396, PWY-7111, PWY-5057
- H+ + 3-methyl-2-oxobutanoate => isobutanal + CO2 in the CCO-CYTOSOL. RXN-7643 (EC 4.1.1.72), encoded by (G-10082) or (G-14631) or (YGR087C) or (YLR134W) or (YLR044C).
- isobutanol + NAD+ <=> H+ + isobutanal + NADH in the CCO-CYTOSOL. RXN-7657 (EC 1.1.1.1), encoded by (YBR145W) or (YGL256W) or (YMR083W) or (YMR303C) or (YOL086C) or (YDL168W).

PWY-7109, PWY-7110, PWY-7108, PWY-6975, PWY-6977
- erythromycin D + oxygen + NADPH + H+ => erythromycin C + H2O + NADP+ in the CCO-CYTOSOL. rxn03811 (EC 1.14.13.154), encoded by (G-15351) or (SACE_0713).

PWY-5839, PWY-5840
- H+ + all-trans-heptaprenyl diphosphate + 2-carboxy-1,4-naphthoquinol => demethylmenaquinol-7 + diphosphate + CO2 in the CCO-CYTOSOL. RXN-9190 (EC 2.5.1.74), encoded by G-10539.
- demethylmenaquinol-7 + S-adenosyl-L-methionine => menaquinol-7 + S-adenosyl-L-homocysteine + H+ in the CCO-CYTOSOL. RXN-9191 (EC 2.1.1.163), encoded by (G-10534) or ().

PWY-7775, PWY-7774
- propane + oxygen + NADH + H+ => propan-2-ol + NAD+ + H2O in the CCO-CYTOSOL. propane,NADH:oxygen oxidoreductase, encoded by (G-44516 and G-44515 and G-44517 and G-44518) or (G-44510 and G-44509 and G-44507 and G-44508).
- propan-2-ol + NAD+ <=> acetone + NADH + H+ in the CCO-CYTOSOL. propan-2-ol:NAD+ oxidoreductase, encoded by (MSMEG_1977) or (G-44521) or (G-44520) or (G-44519).

PWY-7331, PWY-7330, PWY-7332
- UDP-2-acetamido-2,6-dideoxy-beta-L-arabino-hexul-4-ose => UDP-2-acetamido-2,6-dideoxy-beta-L-lyxo-4-hexulose in the CCO-CYTOSOL. RXN-14759, encoded by (G-17663) or (G-17656).

PWY-7117, PWY-7115, PWY-7383, PWY-7389, ALACAT2-PWY, PROPFERM-PWY, ALANINE-DEG3-PWY, ALANINE-SYN2-PWY, PWY-5096, PWY-6146, PWY0-1061
- 2-oxoglutarate + L-alanine <=> L-glutamate + pyruvate in the CCO-CYTOSOL. L-Alanine:2-oxoglutarate aminotransferase (EC 2.6.1.2), encoded by (G0-9281) or (b2290) or (b2379) or (HS09610) or (HS09332) or () or () or (G-15380) or (AT1G23310) or (AT1G70580) or (AT1G70560) or () or () or (G-9184).

icosapentaenoate biosynthesis II (6-desaturase, mammals)
- alpha-linolenoyl-CoA + oxygen + 2 a ferrocytochrome b5 + 2 H+ => stearidonoyl-CoA + 2 H2O + 2 a ferricytochrome b5 in the CCO-CYTOSOL. alpha-linolenoyl-CoA delta6-desaturase (EC 1.14.19.3), encoded by (OT_ostta13g01040) or (HS05918).

PWY-5675, PWY490-3, PWY-6964, GLNSYN-PWY, PWY-5505, AMMASSIM-PWY, PWY-6963, PWY-3282, PWY-6549, PWY-381
- ammonium + L-glutamate + ATP => H+ + L-glutamine + ADP + phosphate in the CCO-CYTOSOL. L-Glutamate:ammonia ligase (ADP-forming) (EC 6.3.1.2), encoded by (b3870) or (G-14574) or (SYNPCC7942_0169) or (SYNPCC7942_2296) or (SYNPCC7942_2156) or (G-10248) or (G-10006) or () or (HS06066) or (YPR035W) or (AT5G35630) or (AT5G16570) or (AT3G17820) or (AT1G66200) or (AT5G37600).

L-galactonate degradation
- aldehydo-L-galactonate + NAD+ <=> H+ + D-tagaturonate + NADH in the CCO-CYTOSOL. L-galactonate oxidoreductase, encoded by (b4358) or (G-34625).

PWY-3881, PWY-6531
- H2O + D-mannitol 1-phosphate => phosphate + D-mannitol in the CCO-CYTOSOL. D-Mannitol-1-phosphate phosphohydrolase (EC 3.1.3.22), encoded by (Esi_0100_0020) or (G-12081) or () or (b0822) or (b3697) or (b2293) or (b3826).

3-methylarginine biosynthesis
- 5-guanidino-2-oxo-pentanoate + S-adenosyl-L-methionine => H+ + 5-guanidino-3-methyl-2-oxo-pentanoate + S-adenosyl-L-homocysteine in the CCO-CYTOSOL. 2-ketoarginine:SAM methyltransferase (EC 2.1.1.243), encoded by (G-34622) or (G-12010).
- 5-guanidino-3-methyl-2-oxo-pentanoate + L-aspartate <=> 3-methylarginine + oxaloacetate in the CCO-CYTOSOL. 5-guanidino-3-methyl-2-oxo-pentanoate aminotransferase (EC 2.6.1.-), encoded by G-12011.

perillyl aldehyde biosynthesis
- (4S)-limonene + oxygen + NADPH + H+ => (4S)-perillyl alcohol + NADP+ + H2O in the CCO-CYTOSOL. (-)-Limonene,NADPH:oxygen oxidoreductase (7-hydroxylating) (EC 1.14.13.49), encoded by G-12052.
- perillyl alcohol + NAD+ => perillyl aldehyde + NADH + H+ in the CCO-CYTOSOL. perillyl alcohol dehydrogenase (EC 1.1.1.144), no gene assigned.

PWY-6297, PWY-6235
- a jasmonic acid + oxygen + NADPH + H+ => a 12-hydroxyjasmonate + NADP+ + H2O in the CCO-CYTOSOL. RXN-10450, encoded by OOW_P131scaffold00435g18.

spermidine biosynthesis III
- agmatine + S-adenosyl 3-(methylthio)propylamine => N1-(3-aminopropyl)agmatine + S-methyl-5'-thioadenosine + H+ in the CCO-CYTOSOL. S-adenosyl 3-(methylthio)propylamine:agmatine 3-aminopropyltransferase (EC 2.5.1.104), encoded by (G-14585) or (G-14583).
- N1-(3-aminopropyl)agmatine + H2O => spermidine + urea in the CCO-CYTOSOL. N1-aminopropylagmatine amidinohydrolase (EC 3.5.3.24), encoded by (G-14586) or (G-14584).

PWY-5659, COLANSYN-PWY, PWY-7323, PWY-882
- H+ + alpha-D-mannose 1-phosphate + GTP => GDP-alpha-D-mannose + diphosphate in the CCO-CYTOSOL. 2.7.7.13-RXN, encoded by (b2049) or () or (G-10181) or (G-10184) or (G-10182) or (AT2G39770).

thiosulfate disproportionation IV (rhodanese)
- thiosulfate + hydrogen cyanide => sulfite + thiocyanate + 2 H+ in the CCO-CYTOSOL. THIOSULFATE-SULFURTRANSFERASE-RXN[CCO-CYTOSOL]-S2O3/HCN//SO3/HSCN/PROTON.39. (EC 2.8.1.1), encoded by (b3425) or (b2521).
- thiosulfate + hydrogen cyanide => sulfite + thiocyanate + 2 H+ in the CCO-PERI-BAC. THIOSULFATE-SULFURTRANSFERASE-RXN[CCO-PERI-BAC]-S2O3/HCN//SO3/HSCN/PROTON.40. (EC 2.8.1.1), encoded by () or (G-9635) or (b1308).